One subsystem of Path2Models BMID000000141892, a genome-scale metabolic model of Buchnera aphidicola subsp. Acyrthosiphon pisum (strain Tuc7): 45 reactions and 48 genes.
The model assigns no subsystems; reactions are grouped by the KEGG pathway of their KEGG reaction, so a group may be only a fragment of its pathway. Arrows are two-way because the pipeline did not curate directions.

1. ATP:pyruvate 2-O-phosphotransferase, EC 2.7.1.40
   pyruvate + ATP ⇌ H(+) + ADP + phosphoenolpyruvate  (intracellular)
   Genes: BUAPTUC7_313 or MetaCyc_BU319_MONOMER

2. GTP:pyruvate 2-O-phosphotransferase, EC 2.7.1.40
   H(+) + pyruvate + GTP ⇌ H(+) + GDP(2-) + phosphoenolpyruvate  (intracellular)
   Genes: BUAPTUC7_313

3. 2'-Deoxyguanosine 5'-diphosphate:oxidized-thioredoxin 2'-oxidoreductase, EC 1.17.4.1
   thioredoxin + GDP(2-) ⇌ thioredoxin disulfide + H2O + dGDP  (intracellular)
   Genes: BUAPTUC7_176 or BUAPTUC7_177 or MetaCyc_BU178_MONOMER or MetaCyc_BU179_MONOMER

4. ATP:dGMP phosphotransferase, EC 2.7.4.12, 2.7.4.8
   dGDP + ADP ⇌ ATP + dGMP(2-)  (intracellular)
   Genes: BUAPTUC7_428 or MetaCyc_BU434_MONOMER

5. dGTP:pyruvate 2-O-phosphotransferase, EC 2.7.1.40
   pyruvate + dGTP(3-) ⇌ H(+) + dGDP + phosphoenolpyruvate  (intracellular)
   Genes: BUAPTUC7_313

6. ATP:dGDP phosphotransferase, EC 2.7.4.6
   H(+) + ATP + dGDP ⇌ dGTP(3-) + ADP  (intracellular)
   Genes: BUAPTUC7_313 or MetaCyc_BU484_MONOMER

7. Deoxyguanosine 5'-triphosphate:DNA deoxynucleotidyltransferase (DNA-directed), EC 2.7.7.7
   diphosphate(3-) + DNA ⇌ dGTP(3-) + DNA  (intracellular)
   Genes: BUAPTUC7_011 or BUAPTUC7_236 or BUAPTUC7_245 or BUAPTUC7_348 or BUAPTUC7_425 or BUAPTUC7_439 or BUAPTUC7_475

8. Deoxyadenosine 5'-triphosphate:DNA deoxynucleotidyltransferase (DNA-directed), EC 2.7.7.7
   diphosphate(3-) + DNA ⇌ dATP + DNA  (intracellular)
   Genes: BUAPTUC7_011 or BUAPTUC7_236 or BUAPTUC7_245 or BUAPTUC7_348 or BUAPTUC7_425 or BUAPTUC7_439 or BUAPTUC7_475

9. dATP:pyruvate 2-O-phosphotransferase, EC 2.7.1.40
   pyruvate + dATP ⇌ H(+) + dADP + phosphoenolpyruvate  (intracellular)
   Genes: BUAPTUC7_313

10. 2'-Deoxyadenosine 5'-diphosphate:oxidized-thioredoxin 2'-oxidoreductase, EC 1.17.4.1
   thioredoxin + ADP ⇌ thioredoxin disulfide + H2O + dADP  (intracellular)
   Genes: BUAPTUC7_176 or BUAPTUC7_177 or MetaCyc_BU178_MONOMER or MetaCyc_BU179_MONOMER

11. ATP:dAMP phosphotransferase, EC 2.7.4.11, 2.7.4.3
   dADP + ADP ⇌ ATP + dAMP  (intracellular)
   Genes: BUAPTUC7_478

12. ATP:dADP phosphotransferase, EC 2.7.4.6
   ATP + dADP ⇌ dATP + ADP  (intracellular)
   Genes: BUAPTUC7_313 or MetaCyc_BU484_MONOMER

13. IMP:L-aspartate ligase (GDP-forming), EC 6.3.4.4
   H(+) + IMP(2-) + L-aspartate(1-) + GTP ⇌ 2 H(+) + GDP(2-) + N(6)-(1,2-dicarboxylatoethyl)-AMP(4-) + phosphate  (intracellular)
   Genes: BUAPTUC7_560 or MetaCyc_BU566_MONOMER

14. N6-(1,2-dicarboxyethyl)AMP AMP-lyase (fumarate-forming), EC 4.3.2.2
   AMP + fumarate(2-) ⇌ N(6)-(1,2-dicarboxylatoethyl)-AMP(4-)  (intracellular)
   Genes: BUAPTUC7_260 or MetaCyc_BU263_MONOMER

15. ATP:GMP phosphotransferase, EC 2.7.4.8
   H(+) + GMP(3-) + ATP ⇌ GDP(2-) + ADP  (intracellular)
   Genes: BUAPTUC7_428 or MetaCyc_BU434_MONOMER

16. polyribonucleotide:phosphate guanylyltransferase, EC 2.7.7.8
   A 3'-phosphopolynucleotide + phosphate ⇌ GDP(2-) + A 3'-phosphopolynucleotide  (intracellular)
   Genes: BUAPTUC7_367

17. polyribonucleotide:phosphate adenylyltransferase, EC 2.7.7.8
   A 3'-phosphopolynucleotide + phosphate ⇌ A 3'-phosphopolynucleotide + ADP  (intracellular)
   Genes: BUAPTUC7_367

18. ATP:polynucleotide adenylyltransferase, EC 2.7.7.19, 2.7.7.48, 2.7.7.6
   ATP + A 3'-phosphopolynucleotide ⇌ diphosphate(3-) + A 3'-phosphopolynucleotide  (intracellular)
   Genes: BUAPTUC7_033 or BUAPTUC7_034 or BUAPTUC7_493

19. GTP:RNA guanylyltransferase (DNA-directed), EC 2.7.7.48, 2.7.7.6
   A 3'-phosphopolynucleotide + GTP ⇌ diphosphate(3-) + A 3'-phosphopolynucleotide  (intracellular)
   Genes: BUAPTUC7_033 or BUAPTUC7_034 or BUAPTUC7_493

20. IMP:diphosphate phospho-D-ribosyltransferase, EC 2.4.2.8
   hypoxanthine + 5-phosphoribosyl diphosphate ⇌ diphosphate(3-) + IMP(2-)  (intracellular)
   Genes: BUAPTUC7_194 or MetaCyc_BU195_MONOMER

21. inosine-5'-phosphate:NADP+ oxidoreductase (aminating), EC 1.6.6.8, 1.7.1.7
   2 H(+) + GMP(3-) + NADPH ⇌ IMP(2-) + NH4(+) + NADP(+)  (intracellular)
   Genes: BUAPTUC7_203 or MetaCyc_BU204_MONOMER

22. IMP 1,2-hydrolase (decyclizing), EC 2.1.2.3, 3.5.4.10
   IMP(2-) + H2O ⇌ 5-formamido-1-(5-phospho-D-ribosyl)imidazole-4-carboxamide(2-)  (intracellular)
   Genes: BUAPTUC7_031 or MetaCyc_BU031_MONOMER

23. 10-Formyltetrahydrofolate:5'-phosphoribosyl-5-amino-4-imidazolecarboxamide formyltransferase, EC 2.1.2.3
   10-formyltetrahydrofolate(2-) + 5-amino-1-(5-phospho-D-ribosyl)imidazole-4-carboxamide(2-) ⇌ 5-formamido-1-(5-phospho-D-ribosyl)imidazole-4-carboxamide(2-) + (6S)-5,6,7,8-tetrahydrofolate  (intracellular)
   Genes: BUAPTUC7_031 or MetaCyc_BU031_MONOMER

24. 5-formaminoimidazole-4-carboxamide-1-beta-D-ribofuranosyl 5'-monophosphate synthetase, EC 6.3.4.-
   ATP + 5-amino-1-(5-phospho-D-ribosyl)imidazole-4-carboxamide(2-) + formate ⇌ 5-formamido-1-(5-phospho-D-ribosyl)imidazole-4-carboxamide(2-) + ADP + phosphate  (intracellular)
   Genes: BUAPTUC7_031

25. 10-Formyltetrahydrofolate:5'-phosphoribosylglycinamide formyltransferase, EC 2.1.2.2
   H(+) + N(2)-formyl-N(1)-(5-phospho-D-ribosyl)glycinamide(2-) + (6S)-5,6,7,8-tetrahydrofolate ⇌ 10-formyltetrahydrofolate(2-) + N(1)-(5-phospho-D-ribosyl)glycinamide(1-)  (intracellular)
   Genes: BUAPTUC7_031

26. 5'-Inosinate phosphoribohydrolase, EC 3.2.2.12
   hypoxanthine + D-ribose 5-phosphate ⇌ IMP(2-) + H2O  (intracellular)
   Genes: BUAPTUC7_194

27. XMP:pyrophosphate phosphoribosyltransferase, EC 2.4.2.22, 2.4.2.8
   9H-xanthine + 5-phosphoribosyl diphosphate ⇌ diphosphate(3-) + 5'-xanthylate(2-)  (intracellular)
   Genes: BUAPTUC7_194 or BUAPTUC7_248 or MetaCyc_BU251_MONOMER

28. GMP:diphosphate 5-phospho-alpha-D-ribosyltransferase, EC 2.4.2.22, 2.4.2.7, 2.4.2.8
   guanine + 5-phosphoribosyl diphosphate ⇌ diphosphate(3-) + GMP(3-)  (intracellular)
   Genes: BUAPTUC7_194 or BUAPTUC7_248 or MetaCyc_BU195_MONOMER

29. ATP:sulfate adenylyltransferase, EC 2.7.7.4
   H(+) + ATP + sulfate ⇌ diphosphate(3-) + adenosine 5'-phosphosulfate  (intracellular)
   Genes: BUAPTUC7_417 or BUAPTUC7_418 or MetaCyc_BU423_MONOMER or MetaCyc_BU424_MONOMER

30. ATP:adenylylsulfate 3'-phosphotransferase, EC 2.7.1.25
   H(+) + 3'-phosphoadenosine-5'-phosphosulfate + ADP ⇌ adenosine 5'-phosphosulfate + ATP  (intracellular)
   Genes: BUAPTUC7_416 or BUAPTUC7_555 or MetaCyc_BU422_MONOMER

31. ATP:GDP phosphotransferase, EC 2.7.4.6, 2.7.4.8
   H(+) + GTP + ADP ⇌ ATP + GDP(2-)  (intracellular)
   Genes: BUAPTUC7_313 or MetaCyc_BU484_MONOMER

32. ATP:D-ribose-5-phosphate diphosphotransferase, EC 2.7.6.1
   H(+) + AMP + 5-phosphoribosyl diphosphate ⇌ ATP + D-ribose 5-phosphate  (intracellular)
   Genes: BUAPTUC7_167 or MetaCyc_BU169_MONOMER

33. D-Ribose 1,5-phosphomutase, EC 5.4.2.2, 5.4.2.7
   alpha-D-ribose 1-phosphate(2-) ⇌ D-ribose 5-phosphate  (intracellular)
   Genes: BUAPTUC7_536 or MetaCyc_BU542_MONOMER

34. 1-(5'-Phosphoribosyl)-5-amino-4-(N-succinocarboxamide)-imidazole AMP-lyase, EC 4.3.2.2
   (2S)-2-[5-amino-1-(5-O-phosphonato-beta-D-ribosyl)imidazole-4-carboxamido]succinate ⇌ 5-amino-1-(5-phospho-D-ribosyl)imidazole-4-carboxamide(2-) + fumarate(2-)  (intracellular)
   Genes: BUAPTUC7_260 or MetaCyc_BU263_MONOMER

35. ATP:AMP phosphotransferase, EC 2.7.4.3
   AMP + ATP ⇌ 2 ADP  (intracellular)
   Genes: BUAPTUC7_478 or MetaCyc_BU484_MONOMER

36. Deoxyinosine:orthophosphate ribosyltransferase, EC 2.4.2.1, 2.4.2.4
   hypoxanthine + 2-deoxy-alpha-D-ribose 1-phosphate(2-) ⇌ phosphate + 2'-deoxyinosine  (intracellular)
   Genes: BUAPTUC7_535 or MetaCyc_BU541_MONOMER

37. Adenosine:phosphate alpha-D-ribosyltransferase, EC 2.4.2.1, 2.4.2.28
   adenosine + phosphate ⇌ adenine + alpha-D-ribose 1-phosphate(2-)  (intracellular)
   Genes: BUAPTUC7_535 or MetaCyc_BU541_MONOMER

38. Deoxyadenosine:orthophosphate ribosyltransferase, EC 2.4.2.1, 2.4.2.4
   adenine + 2-deoxy-alpha-D-ribose 1-phosphate(2-) ⇌ 2'-deoxyadenosine + phosphate  (intracellular)
   Genes: BUAPTUC7_535 or MetaCyc_BU541_MONOMER

39. Adenosine ribohydrolase, EC 3.2.2.1, 3.2.2.7, 3.2.2.8
   H2O + adenosine ⇌ adenine + beta-D-ribose  (intracellular)
   Genes: BUAPTUC7_535

40. Xanthosine:orthophosphate ribosyltransferase, EC 2.4.2.-, 2.4.2.1
   9H-xanthine + alpha-D-ribose 1-phosphate(2-) ⇌ xanthosine + phosphate  (intracellular)
   Genes: BUAPTUC7_535

41. inosine:phosphate alpha-D-ribosyltransferase, EC 2.4.2.1, 2.4.2.15, 2.4.2.44
   hypoxanthine + alpha-D-ribose 1-phosphate(2-) ⇌ inosine + phosphate  (intracellular)
   Genes: BUAPTUC7_535 or MetaCyc_BU541_MONOMER

42. guanosine:phosphate alpha-D-ribosyltransferase, EC 2.4.2.1, 2.4.2.15
   guanine + alpha-D-ribose 1-phosphate(2-) ⇌ guanosine + phosphate  (intracellular)
   Genes: BUAPTUC7_535 or MetaCyc_BU541_MONOMER

43. Deoxyguanosine:orthophosphate ribosyltransferase, EC 2.4.2.1, 2.4.2.4
   guanine + 2-deoxy-alpha-D-ribose 1-phosphate(2-) ⇌ 2'-deoxyguanosine + phosphate  (intracellular)
   Genes: BUAPTUC7_535 or MetaCyc_BU541_MONOMER

44. P1,P4-bis(5'-adenosyl)-tetraphosphate nucleotidebisphosphohydrolase, EC 3.6.1.41
   2 H(+) + 2 ADP ⇌ P(1),P(4)-bis(5'-adenosyl) tetraphosphate(4-) + H2O  (intracellular)
   Genes: BUAPTUC7_141 or MetaCyc_BU142_MONOMER

45. ATP:ADP phosphatransferase, EC 2.4.2.12, 2.7.4.6, 3.6.4.10
   ATP + ADP ⇌ ATP + ADP  (intracellular)
   Genes: BUAPTUC7_313

Subsystem: Purine metabolism